A KEGG organism pathway
Organism: Glaesserella parasuis ZJ0906 (Prokaryotes > Bacteria > other Gammaproteobacteria > Glaesserella)
Genes are placed on KEGG's reference pathway by orthology. The organism may not use every step.

## Reaction sequence 1
Step 1: Sedoheptulose 7-phosphate <=> D-glycero-beta-D-manno-Heptose 7-phosphate (R05645, EC 5.3.1.28). Catalysed by D-sedoheptulose 7-phosphate isomerase: gmhA (K756_06390).
Step 2: D-glycero-beta-D-manno-Heptose 7-phosphate => D-glycero-beta-D-manno-Heptose 1,7-bisphosphate. ATP + D-glycero-beta-D-manno-Heptose 7-phosphate <=> ADP + D-glycero-beta-D-manno-Heptose 1,7-bisphosphate (R05646, EC 2.7.1.167). Catalysed by D-beta-D-heptose 7-phosphate kinase / D-beta-D-heptose 1-phosphate adenosyltransferase: K756_03000.
Step 3: D-glycero-beta-D-manno-Heptose 1,7-bisphosphate => D-glycero-beta-D-manno-Heptose 1-phosphate. D-glycero-beta-D-manno-Heptose 1,7-bisphosphate + H2O <=> D-glycero-beta-D-manno-Heptose 1-phosphate + Orthophosphate (R05647, EC 3.1.3.82). Catalysed by D-glycero-D-manno-heptose 1,7-bisphosphate phosphatase: K756_04720.
Step 4: D-glycero-beta-D-manno-Heptose 1-phosphate => ADP-D-glycero-beta-D-manno-heptose. ATP + D-glycero-beta-D-manno-Heptose 1-phosphate <=> Diphosphate + ADP-D-glycero-beta-D-manno-heptose (R05644, EC 2.7.7.70). Catalysed by D-beta-D-heptose 7-phosphate kinase / D-beta-D-heptose 1-phosphate adenosyltransferase: K756_03000.
Step 5: ADP-D-glycero-beta-D-manno-heptose <=> ADP-L-glycero-beta-D-manno-heptose (R05176, EC 5.1.3.20). Catalysed by ADP-L-glycero-D-manno-heptose 6-epimerase: rfaD (K756_10370).

## Reaction sequence 2
Step 1: D-Ribulose 5-phosphate <=> D-Arabinose 5-phosphate. D-Arabinose 5-phosphate <=> D-Ribulose 5-phosphate (R01530, EC 5.3.1.13). Catalysed by arabinose-5-phosphate isomerase: K756_07995.
Step 2: D-Arabinose 5-phosphate => 3-Deoxy-D-manno-octulosonate 8-phosphate. 3-Deoxy-D-manno-octulosonate 8-phosphate + Orthophosphate <=> Phosphoenolpyruvate + D-Arabinose 5-phosphate + H2O (R03254, EC 2.5.1.55). Catalysed by 2-dehydro-3-deoxyphosphooctonate aldolase (KDO 8-P synthase): K756_02685.
Step 3: 3-Deoxy-D-manno-octulosonate 8-phosphate => 3-Deoxy-D-manno-octulosonate. 3-Deoxy-D-manno-octulosonate 8-phosphate + H2O <=> 3-Deoxy-D-manno-octulosonate + Orthophosphate (R03350, EC 3.1.3.45). Catalysed by 3-deoxy-D-manno-octulosonate 8-phosphate phosphatase (KDO 8-P phosphatase): K756_07705.
Step 4: 3-Deoxy-D-manno-octulosonate => CMP-3-deoxy-D-manno-octulosonate. CTP + 3-Deoxy-D-manno-octulosonate <=> Diphosphate + CMP-3-deoxy-D-manno-octulosonate (R03351, EC 2.7.7.38). Catalysed by 3-deoxy-manno-octulosonate cytidylyltransferase (CMP-KDO synthetase): K756_02200.

## Reaction sequence 3
Step 1: UDP-N-acetyl-alpha-D-glucosamine <=> UDP-N-acetyl-D-mannosamine (R00420, EC 5.1.3.14). Catalysed by UDP-N-acetylglucosamine 2-epimerase (non-hydrolysing): K756_11805.
Step 2: UDP-N-acetyl-D-mannosamine => UDP-N-acetyl-D-mannosaminouronate. UDP-N-acetyl-D-mannosamine + 2 NAD+ + H2O <=> UDP-N-acetyl-D-mannosaminouronate + 2 NADH + 2 H+ (R03317, EC 1.1.1.336). Catalysed by UDP-N-acetyl-D-mannosaminuronic acid dehydrogenase: K756_11810.

## Reaction sequence 4 (genes listed for only part of it)
Step 1: Sedoheptulose 7-phosphate <=> D-glycero-alpha-D-manno-Heptose 7-phosphate (R09769, EC 5.3.1.28). Catalysed by D-sedoheptulose 7-phosphate isomerase: gmhA.
Step 2: D-glycero-alpha-D-manno-Heptose 7-phosphate => D-glycero-alpha-D-manno-Heptose 1,7-bisphosphate. Reaction R09770. No gene is listed for this step.
Step 3: D-glycero-alpha-D-manno-Heptose 1,7-bisphosphate => D-glycero-alpha-D-manno-Heptose 1-phosphate. D-glycero-alpha-D-manno-Heptose 1,7-bisphosphate + H2O <=> D-glycero-alpha-D-manno-Heptose 1-phosphate + Orthophosphate (R09771, EC 3.1.3.83). Catalysed by D-glycero-D-manno-heptose 1,7-bisphosphate phosphatase: K756_04720.
Step 4: D-glycero-alpha-D-manno-Heptose 1-phosphate => GDP-D-glycero-alpha-D-manno-heptose. Reaction R09772. No gene is listed for this step.

## Reaction sequence 5 (genes listed for only part of it)
Step 1: D-Glucose 1-phosphate => dTDP-glucose. Reaction R02328. No gene is listed for this step.
Step 2: dTDP-glucose => dTDP-4-oxo-6-deoxy-D-glucose. dTDP-glucose <=> dTDP-4-oxo-6-deoxy-D-glucose + H2O (R06513, EC 4.2.1.46). Catalysed by dTDP-glucose 4,6-dehydratase: K756_02230.
Step 3: dTDP-4-oxo-6-deoxy-D-glucose => dTDP-4-amino-4,6-dideoxy-D-galactose. Reaction R04438. No gene is listed for this step.
Step 4: dTDP-4-amino-4,6-dideoxy-D-galactose => dTDP-4-acetamido-4,6-dideoxy-alpha-D-galactose. Acetyl-CoA + dTDP-4-amino-4,6-dideoxy-D-galactose <=> CoA + dTDP-4-acetamido-4,6-dideoxy-alpha-D-galactose (R10142, EC 2.3.1.210). Catalysed by dTDP-4-amino-4,6-dideoxy-D-galactose acyltransferase: K756_07940.

## Further reactions
- UDP-N-acetyl-alpha-D-glucosamine => UDP-2-acetamido-4-dehydro-2,6-dideoxyglucose. UDP-N-acetyl-alpha-D-glucosamine <=> UDP-2-acetamido-4-dehydro-2,6-dideoxyglucose + H2O (R10266, EC 4.2.1.135). Catalysed by UDP-N-acetylglucosamine 4,6-dehydratase: K756_06875.
- N-Acetyl-D-mannosamine => N-Acetyl-D-mannosamine 6-phosphate. ATP + N-Acetyl-D-mannosamine <=> ADP + N-Acetyl-D-mannosamine 6-phosphate (R02705, EC 2.7.1.60). Catalysed by N-acylmannosamine kinase: K756_00590.
- N-Acetylneuraminate <=> CMP-N-acetylneuraminate. CTP + N-Acetylneuraminate <=> Diphosphate + CMP-N-acetylneuraminate (R01117, EC 2.7.7.43). Catalysed by N-acylneuraminate cytidylyltransferase: K756_06940, K756_07665.
- N-Glycoloyl-neuraminate <=> CMP-N-glycoloylneuraminate. CTP + N-Glycoloyl-neuraminate <=> Diphosphate + CMP-N-glycoloylneuraminate (R04215, EC 2.7.7.43). Catalysed by N-acylneuraminate cytidylyltransferase: K756_06940, K756_07665.
- N-Acetylneuraminate => N-Acetyl-D-mannosamine. N-Acetylneuraminate <=> N-Acetyl-D-mannosamine + Pyruvate (R01811, EC 4.1.3.3). Catalysed by N-acetylneuraminate lyase: K756_04395.
- D-Glucose 1-phosphate <=> UDP-glucose. UTP + D-Glucose 1-phosphate <=> Diphosphate + UDP-glucose (R00289, EC 2.7.7.9). Catalysed by UTP--glucose-1-phosphate uridylyltransferase: K756_03600.
- N-Acetyl-alpha-D-glucosamine 1-phosphate => UDP-N-acetyl-alpha-D-glucosamine. UTP + N-Acetyl-alpha-D-glucosamine 1-phosphate <=> Diphosphate + UDP-N-acetyl-alpha-D-glucosamine (R00416, EC 2.7.7.23). Catalysed by bifunctional UDP-N-acetylglucosamine pyrophosphorylase / glucosamine-1-phosphate N-acetyltransferase: glmU (K756_05465).

Name of this pathway: O-Antigen nucleotide sugar biosynthesis - Glaesserella parasuis ZJ0906
KEGG pathway hpaz00541
Class: Metabolism > Glycan biosynthesis and metabolism

## Modules complete in this genome
- CMP-KDO biosynthesis, ribulose-5P => CMP-KDO (M00063)
- ADP-LDmanHep biosynthesis, sedoheptulose-7P => ADP-LDmanHep (M00064)
- UDP-ManNAcA biosynthesis, UDP-GlcNAc => UDP-ManNAcA (M01014)
